One subsystem of Path2Models BMID000000141611, a genome-scale metabolic model of Xanthomonas oryzae pv. oryzae (strain KACC10331 / KXO85): 5 reactions and 2 genes.
The model assigns no subsystems; reactions are grouped by the KEGG pathway of their KEGG reaction, so a group may be only a fragment of its pathway. Arrows are two-way because the pipeline did not curate directions.

1. 1,3,4,6-tetrachloro-1,4-cyclohexadiene chlorohydrolase, EC 3.8.1.5
   H2O + (3R,6R)-1,3,4,6-tetrachlorocyclohexa-1,4-diene ⇌ H(+) + 2,4,5-trichlorocyclohexa-2,5-dien-1-ol + Cl(-)  (intracellular)
   Genes: XOO4213

2. R05370, EC 3.8.1.5
   H2O + 2,4,5-trichlorocyclohexa-2,5-dien-1-ol ⇌ H(+) + Cl(-) + 2,5-dichloro-2,5-cyclohexadiene-1,4-diol  (intracellular)
   Genes: XOO4213

3. beta-hexachlorocyclohexane halidohydrolase, EC 3.8.1.5
   H2O + beta-hexachlorocyclohexane ⇌ H(+) + Cl(-) + beta-2,3,4,5,6-Pentachlorocyclohexanol  (intracellular)
   Genes: XOO4213

4. beta-2,3,4,5,6-Pentachlorocyclohexanol halidohydrolase, EC 3.8.1.5
   H2O + beta-2,3,4,5,6-Pentachlorocyclohexanol ⇌ H(+) + Cl(-) + beta-2,3,5,6-Tetrachloro-1,4-cyclohexanediol  (intracellular)
   Genes: XOO4213

5. benzene,NADH:oxygene 1,2-oxidoreductase, EC 1.14.12.3
   H(+) + NADH(2-) + benzene + dioxygen ⇌ cis-1,2-dihydrobenzene-1,2-diol + NAD(+)  (intracellular)
   Genes: XOO1400

Subsystem: Chlorocyclohexane and chlorobenzene degradation